# Butanoate metabolism - Listeria monocytogenes serotype 7 SLCC2482
KEGG pathway lmz00650
Organism: Listeria monocytogenes serotype 7 SLCC2482 (Prokaryotes > Bacteria > Bacilli > Listeria)
The steps and any description are KEGG's general ones. This genome's genes are matched to them by orthology.
Class: Metabolism > Carbohydrate metabolism

[GABA (gamma-Aminobutyrate) shunt (module M00027, partly present)]
1. L-Glutamate => 4-Aminobutanoate. L-Glutamate <=> 4-Aminobutanoate + CO2 (R00261, EC 4.1.1.15). Catalysed by glutamate decarboxylase: LMOSLCC2482_0451, gadG (LMOSLCC2482_2366), gadB (LMOSLCC2482_2436).
2. 4-Aminobutanoate <=> Succinate semialdehyde. Reaction R01648 or R10178. No gene is listed for this step.
3. Succinate semialdehyde => Succinate. Succinate semialdehyde + NAD+ + H2O <=> Succinate + NADH + H+ (R00713, EC 1.2.1.16). Catalysed by succinate-semialdehyde dehydrogenase / glutarate-semialdehyde dehydrogenase: gabD (LMOSLCC2482_0959). Alternatively: Succinate semialdehyde + NADP+ + H2O <=> Succinate + NADPH + H+ (R00714, EC 1.2.1.16, 1.2.1.79). Catalysed by succinate-semialdehyde dehydrogenase / glutarate-semialdehyde dehydrogenase: gabD.

[Further reactions]
  Acetyl-CoA <=> Acetoacetyl-CoA. 2 Acetyl-CoA <=> CoA + Acetoacetyl-CoA (R00238, EC 2.3.1.9). Catalysed by acetyl-CoA C-acetyltransferase: LMOSLCC2482_1469.
  Acetoacetyl-CoA + Acetyl-CoA => (S)-3-Hydroxy-3-methylglutaryl-CoA. (S)-3-Hydroxy-3-methylglutaryl-CoA + CoA <=> Acetyl-CoA + H2O + Acetoacetyl-CoA (R01978, EC 2.3.3.10). Catalysed by hydroxymethylglutaryl-CoA synthase: mvaS (LMOSLCC2482_1470).
  Pyruvate => Acetyl-CoA. Acetyl-CoA + Formate <=> CoA + Pyruvate (R00212, EC 2.3.1.54). Catalysed by formate C-acetyltransferase: pflB (LMOSLCC2482_1460), LMOSLCC2482_1978.
  Pyruvate => (S)-2-Acetolactate. (S)-2-Acetolactate + CO2 <=> 2 Pyruvate (R00226, EC 2.2.1.6). Catalysed by acetolactate synthase I/II/III large subunit: ilvB (LMOSLCC2482_2040), alsS (LMOSLCC2482_2062); acetolactate synthase I/III small subunit: ilvN (LMOSLCC2482_2041).
  (S)-2-Acetolactate => (R)-Acetoin. (S)-2-Acetolactate <=> (R)-Acetoin + CO2 (R02948, EC 4.1.1.5). Catalysed by acetolactate decarboxylase: LMOSLCC2482_2048.
  Pyruvate => Acetyl-CoA. 2 Reduced ferredoxin + Acetyl-CoA + CO2 + 2 H+ <=> 2 Oxidized ferredoxin + Pyruvate + CoA (R01196, EC 1.2.7.1). Catalysed by pyruvate-ferredoxin/flavodoxin oxidoreductase: LMOSLCC2482_0870.
  Butanal => Butanoyl-CoA. Butanal + CoA + NAD+ <=> Butanoyl-CoA + NADH + H+ (R01172, EC 1.2.1.10). Catalysed by acetaldehyde dehydrogenase (acetylating): eutE (LMOSLCC2482_1219); acetaldehyde dehydrogenase / alcohol dehydrogenase: adhE (LMOSLCC2482_1695).
  Butanoyl-CoA <=> Butanoylphosphate. Butanoyl-CoA + Orthophosphate <=> CoA + Butanoylphosphate (R01174, EC 2.3.1.19). Catalysed by phosphate butyryltransferase: LMOSLCC2482_1421.
  Butanoic acid <=> Butanoylphosphate. ATP + Butanoic acid <=> ADP + Butanoylphosphate (R01688, EC 2.7.2.7). Catalysed by butyrate kinase: buk (LMOSLCC2482_1422).
